Biosynthesis of secondary metabolites - Parasphingorhabdus cellanae (part 3 of 3)
KEGG pathway parj01110
Organism: Parasphingorhabdus cellanae (Prokaryotes > Bacteria > Alphaproteobacteria > Parasphingorhabdus)
The steps and any description are KEGG's general ones. This genome's genes are matched to them by orthology.
Only part of this genome's gene assignments is listed here.

[Further reactions]
- sn-Glycerol 3-phosphate <=> 1-Acyl-sn-glycerol 3-phosphate. Acyl phosphate + sn-Glycerol 3-phosphate <=> 1-Acyl-sn-glycerol 3-phosphate + Orthophosphate (R12241, EC 2.3.1.275). Catalysed by acyl phosphate:glycerol-3-phosphate acyltransferase: plsY (J4G78_01400).
- D-Ribulose 5-phosphate <=> D-Xylulose 5-phosphate (R01529, EC 5.1.3.1). Catalysed by ribulose-phosphate 3-epimerase: J4G78_09625.
- 2-Polyprenyl-6-methoxy-1,4-benzoquinone <=> 2-Polyprenyl-3-methyl-6-methoxy-1,4-benzoquinone. 2-Polyprenyl-6-methoxy-1,4-benzoquinone + S-Adenosyl-L-methionine <=> 2-Polyprenyl-3-methyl-6-methoxy-1,4-benzoquinone + S-Adenosyl-L-homocysteine (R08774). Catalysed by demethylmenaquinone methyltransferase / 2-methoxy-6-polyprenyl-1,4-benzoquinol methylase: J4G78_13740.
- 2-Polyprenyl-3-methyl-6-methoxy-1,4-benzoquinone <=> 2-Polyprenyl-3-methyl-5-hydroxy-6-methoxy-1,4-benzoquinone. 2-Polyprenyl-3-methyl-6-methoxy-1,4-benzoquinone + Reduced acceptor + Oxygen <=> 2-Polyprenyl-3-methyl-5-hydroxy-6-methoxy-1,4-benzoquinone + Acceptor + H2O (R08775, EC 1.14.13.-). Catalysed by 3-demethoxyubiquinol 3-hydroxylase: J4G78_10175.
- D-Fructose 6-phosphate <=> D-Fructose 1,6-bisphosphate. ATP + D-Fructose 6-phosphate <=> ADP + D-Fructose 1,6-bisphosphate (R00756, EC 2.7.1.11). Catalysed by ATP-dependent phosphofructokinase / diphosphate-dependent phosphofructokinase: J4G78_17820.
- D-Fructose 1,6-bisphosphate <=> Glycerone phosphate + D-Glyceraldehyde 3-phosphate (R01068, EC 4.1.2.13). Catalysed by fructose-bisphosphate aldolase, class I: J4G78_00075.
- D-Glyceraldehyde 3-phosphate <=> Glycerone phosphate (R01015, EC 5.3.1.1). Catalysed by triosephosphate isomerase (TIM): J4G78_00325.
- D-Glyceraldehyde 3-phosphate <=> 3-Phospho-D-glyceroyl phosphate. D-Glyceraldehyde 3-phosphate + Orthophosphate + NAD+ <=> 3-Phospho-D-glyceroyl phosphate + NADH + H+ (R01061, EC 1.2.1.12). Catalysed by glyceraldehyde 3-phosphate dehydrogenase (phosphorylating): gap (J4G78_00065).
- D-Glyceraldehyde 3-phosphate + D-Fructose 6-phosphate <=> D-Erythrose 4-phosphate + D-Xylulose 5-phosphate. D-Fructose 6-phosphate + D-Glyceraldehyde 3-phosphate <=> D-Erythrose 4-phosphate + D-Xylulose 5-phosphate (R01067, EC 2.2.1.1). Catalysed by transketolase: tkt (J4G78_00060).
- D-Glyceraldehyde 3-phosphate + Sedoheptulose 7-phosphate <=> D-Xylulose 5-phosphate + D-Ribose 5-phosphate. Sedoheptulose 7-phosphate + D-Glyceraldehyde 3-phosphate <=> D-Ribose 5-phosphate + D-Xylulose 5-phosphate (R01641, EC 2.2.1.1). Catalysed by transketolase: tkt.
- D-Ribose 5-phosphate <=> 5-Phospho-alpha-D-ribose 1-diphosphate. ATP + D-Ribose 5-phosphate <=> AMP + 5-Phospho-alpha-D-ribose 1-diphosphate (R01049, EC 2.7.6.1). Catalysed by ribose-phosphate pyrophosphokinase: J4G78_11250.
- D-Ribose 5-phosphate <=> D-Ribulose 5-phosphate (R01056, EC 5.3.1.6). Catalysed by ribose 5-phosphate isomerase B: rpiB (J4G78_17500).
- D-Glyceraldehyde 3-phosphate + Sedoheptulose 7-phosphate <=> D-Erythrose 4-phosphate + D-Fructose 6-phosphate. Sedoheptulose 7-phosphate + D-Glyceraldehyde 3-phosphate <=> D-Erythrose 4-phosphate + D-Fructose 6-phosphate (R08575, EC 2.2.1.2). Catalysed by transaldolase: fsa (J4G78_15610).
- D-Fructose 6-phosphate <=> D-Fructose 1,6-bisphosphate. D-Fructose 1,6-bisphosphate + H2O <=> D-Fructose 6-phosphate + Orthophosphate (R00762, EC 3.1.3.11). Catalysed by fructose-1,6-bisphosphatase II / sedoheptulose-1,7-bisphosphatase: glpX (J4G78_06885).
- D-Fructose 6-phosphate <=> D-Fructose 1,6-bisphosphate. Diphosphate + D-Fructose 6-phosphate <=> Orthophosphate + D-Fructose 1,6-bisphosphate (R00764, EC 2.7.1.90). Catalysed by ATP-dependent phosphofructokinase / diphosphate-dependent phosphofructokinase: J4G78_17820.
- 2-Oxoadipate <=> Glutaryl-CoA. 2-Oxoadipate + CoA + NAD+ <=> Glutaryl-CoA + CO2 + NADH + H+ (R01933, EC 1.2.1.-). Catalysed by dihydrolipoyl dehydrogenase: lpdA; 2-oxoglutarate dehydrogenase E2 component (dihydrolipoamide succinyltransferase): odhB.
- Cephalosporin C <=> (7R)-7-(5-Carboxy-5-oxopentanoyl)aminocephalosporinate. Cephalosporin C + H2O + Oxygen <=> (7R)-7-(5-Carboxy-5-oxopentanoyl)aminocephalosporinate + Ammonia + Hydrogen peroxide (R07400, EC 1.4.3.3). Catalysed by D-amino-acid oxidase: J4G78_02890.
- Indole <=> L-Tryptophan. L-Serine + Indole <=> L-Tryptophan + H2O (R00674, EC 4.2.1.20). Catalysed by tryptophan synthase alpha chain: trpA.
- Agmatine <=> N-Carbamoylputrescine. Agmatine + H2O <=> N-Carbamoylputrescine + Ammonia (R01416, EC 3.5.3.12). Catalysed by agmatine deiminase: J4G78_17535.
- Agmatine <=> N1-[(S)-3-amino-3-carboxypropyl]agmatine. N1-[(S)-3-amino-3-carboxypropyl]agmatine + NADP+ + H2O <=> Agmatine + L-Aspartate 4-semialdehyde + NADPH + H+ (R13291, EC 1.5.1.55). Catalysed by carboxyaminopropylagmatine dehydrogenase: J4G78_01445.
- N1-[(S)-3-amino-3-carboxypropyl]agmatine <=> N1-(3-Aminopropyl)agmatine. N1-[(S)-3-amino-3-carboxypropyl]agmatine <=> N1-(3-Aminopropyl)agmatine + CO2 (R13284, EC 4.1.1.127). Catalysed by carboxyaminopropylagmatine decarboxylase: J4G78_01450.
- Propanoyl-CoA <=> (S)-Methylmalonyl-CoA. ATP + Propanoyl-CoA + HCO3- <=> ADP + Orthophosphate + (S)-Methylmalonyl-CoA (R01859, EC 6.4.1.3). Catalysed by propionyl-CoA carboxylase alpha subunit: J4G78_01315; propionyl-CoA carboxylase beta subunit: J4G78_01355.
- Prephenate <=> 3-(4-Hydroxyphenyl)pyruvate. Prephenate + NAD+ <=> 3-(4-Hydroxyphenyl)pyruvate + CO2 + NADH + H+ (R01728, EC 1.3.1.12). Catalysed by cyclohexadieny/prephenate dehydrogenase: J4G78_11170.
- Isocitrate <=> Oxalosuccinate. Isocitrate + NADP+ <=> Oxalosuccinate + NADPH + H+ (R01899, EC 1.1.1.42). Catalysed by isocitrate dehydrogenase: J4G78_17325.
- Oxalosuccinate <=> 2-Oxoglutarate. Oxalosuccinate <=> 2-Oxoglutarate + CO2 (R00268, EC 1.1.1.42). Catalysed by isocitrate dehydrogenase: J4G78_17325.
- (S)-Malate <=> Fumarate. (S)-Malate <=> Fumarate + H2O (R01082, EC 4.2.1.2). Catalysed by fumarate hydratase, class I: J4G78_14890; fumarate hydratase, class II: fumC (J4G78_04960).
- alpha-D-Glucose 6-phosphate <=> beta-D-Glucose 6-phosphate (R02739, EC 5.3.1.9). Catalysed by glucose-6-phosphate isomerase: pgi (J4G78_01365).
- beta-D-Glucose 6-phosphate <=> D-Glucono-1,5-lactone 6-phosphate. beta-D-Glucose 6-phosphate + NADP+ <=> D-Glucono-1,5-lactone 6-phosphate + NADPH + H+ (R02736, EC 1.1.1.363, 1.1.1.49). Catalysed by glucose-6-phosphate 1-dehydrogenase: zwf (J4G78_13405).
- D-Glucono-1,5-lactone 6-phosphate <=> 6-Phospho-D-gluconate. D-Glucono-1,5-lactone 6-phosphate + H2O <=> 6-Phospho-D-gluconate (R02035, EC 3.1.1.31). Catalysed by 6-phosphogluconolactonase: J4G78_09820, J4G78_13410.
- beta-D-Glucose 6-phosphate <=> D-Glucono-1,5-lactone 6-phosphate. beta-D-Glucose 6-phosphate + NAD+ <=> D-Glucono-1,5-lactone 6-phosphate + NADH + H+ (R10907, EC 1.1.1.363). Catalysed by glucose-6-phosphate 1-dehydrogenase: zwf.
- alpha-D-Glucose 6-phosphate <=> beta-D-Fructose 6-phosphate (R02740, EC 5.3.1.9). Catalysed by glucose-6-phosphate isomerase: pgi.
- alpha-D-Glucose 6-phosphate <=> D-Fructose 6-phosphate (R13199, EC 5.3.1.9). Catalysed by glucose-6-phosphate isomerase: pgi.
- D-Glucose 6-phosphate <=> D-Glucose. ATP + D-Glucose <=> ADP + D-Glucose 6-phosphate (R00299, EC 2.7.1.2). Catalysed by glucokinase: J4G78_13420.
- D-Glucono-1,5-lactone <=> D-Gluconic acid. D-Glucono-1,5-lactone + H2O <=> D-Gluconic acid (R01519, EC 3.1.1.17). Catalysed by gluconolactonase: J4G78_14045, J4G78_16490.
- D-Glucose 6-phosphate <=> D-Fructose 6-phosphate (R00771, EC 5.3.1.9). Catalysed by glucose-6-phosphate isomerase: pgi.
- 1D-myo-Inositol 3-phosphate <=> myo-Inositol. 1D-myo-Inositol 3-phosphate + H2O <=> myo-Inositol + Orthophosphate (R01187, EC 3.1.3.25). Catalysed by myo-inositol-1(or 4)-monophosphatase: J4G78_00105, J4G78_04025.
- myo-Inositol <=> 2,4,6/3,5-Pentahydroxycyclohexanone. myo-Inositol + NAD+ <=> 2,4,6/3,5-Pentahydroxycyclohexanone + NADH + H+ (R01183, EC 1.1.1.18). Catalysed by myo-inositol 2-dehydrogenase / D-chiro-inositol 1-dehydrogenase: J4G78_13835.
- 1-Hydroxy-1,2-dihydrolycopene <=> 3,4-Dihydroanhydrorhodovibrin. 1-Hydroxy-1,2-dihydrolycopene + S-Adenosyl-L-methionine <=> 3,4-Dihydroanhydrorhodovibrin + S-Adenosyl-L-homocysteine (R07527, EC 2.1.1.210). Catalysed by demethylspheroidene O-methyltransferase: J4G78_07545.
- 3,4-Dihydroanhydrorhodovibrin <=> 3',4'-Dihydrorhodovibrin. 3,4-Dihydroanhydrorhodovibrin + H2O <=> 3',4'-Dihydrorhodovibrin (R07528, EC 4.2.1.131). Catalysed by carotenoid 1,2-hydratase: J4G78_07555.
- 3',4'-Dihydrorhodovibrin <=> 3,4,3',4'-Tetrahydrospirilloxanthin. 3',4'-Dihydrorhodovibrin + S-Adenosyl-L-methionine <=> 3,4,3',4'-Tetrahydrospirilloxanthin + S-Adenosyl-L-homocysteine (R07529, EC 2.1.1.210). Catalysed by demethylspheroidene O-methyltransferase: J4G78_07545.
- L-Homoserine <=> O-Succinyl-L-homoserine. Succinyl-CoA + L-Homoserine <=> CoA + O-Succinyl-L-homoserine (R01777, EC 2.3.1.46). Catalysed by homoserine O-acetyltransferase/O-succinyltransferase: J4G78_11180.
- Succinate <=> Succinyl-CoA. ATP + Succinate + CoA <=> ADP + Orthophosphate + Succinyl-CoA (R00405, EC 6.2.1.5). Catalysed by succinyl-CoA synthetase alpha subunit: sucD (J4G78_11655); succinyl-CoA synthetase beta subunit: sucC (J4G78_10425).
- Succinate <=> Fumarate. Quinone + Succinate <=> Hydroquinone + Fumarate (R02164, EC 1.3.5.1). Catalysed by succinate dehydrogenase flavoprotein subunit: J4G78_03385; succinate dehydrogenase iron-sulfur subunit: J4G78_11620; succinate dehydrogenase cytochrome b subunit: sdhC (J4G78_03395); succinate dehydrogenase membrane anchor subunit: sdhD (J4G78_03390).
- L-Threonine <=> Glycine. L-Threonine <=> Glycine + Acetaldehyde (R00751, EC 4.1.2.48). Catalysed by threonine aldolase: J4G78_08405.
- L-Threonine <=> 2-Oxobutanoate. L-Threonine <=> 2-Oxobutanoate + Ammonia (R00996, EC 4.3.1.19). Catalysed by threonine dehydratase: J4G78_01440, J4G78_03215, J4G78_07240.
- Chlorobactene <=> Hydroxychlorobactene. Chlorobactene + H2O <=> Hydroxychlorobactene (R07543, EC 4.2.1.131). Catalysed by carotenoid 1,2-hydratase: J4G78_07555.
- Links Echinenone and 3'-Hydroxyechinenone. Echinenone + 2 Reduced ferredoxin + H+ + Oxygen <=> 3'-Hydroxyechinenone + 2 Oxidized ferredoxin + H2O (R07561, EC 1.14.15.24). Catalysed by beta-carotene 3-hydroxylase: J4G78_06185.
- Links 3'-Hydroxyechinenone and Adonixanthin. 3'-Hydroxyechinenone + 2 Reduced ferredoxin + H+ + Oxygen <=> Adonixanthin + 2 Oxidized ferredoxin + H2O (R07569, EC 1.14.15.24). Catalysed by beta-carotene 3-hydroxylase: J4G78_06185.
- Echinenone <=> 3-Hydroxyechinenone. Echinenone + 2 Reduced ferredoxin + H+ + Oxygen <=> 3-Hydroxyechinenone + 2 Oxidized ferredoxin + H2O (R07562, EC 1.14.15.24). Catalysed by beta-carotene 3-hydroxylase: J4G78_06185.
- 3-Hydroxyechinenone <=> Adonixanthin. 3-Hydroxyechinenone + 2 Reduced ferredoxin + H+ + Oxygen <=> Adonixanthin + 2 Oxidized ferredoxin + H2O (R07570, EC 1.14.15.24). Catalysed by beta-carotene 3-hydroxylase: J4G78_06185.
- Penicillin <=> Penicilloic acid. Penicillin + H2O <=> Penicilloic acid (R06363, EC 3.5.2.6). Catalysed by beta-lactamase class A: bla (J4G78_02140), bla (J4G78_05475).
- Fe-coproporphyrin III <=> Coproporphyrin III. Fe-coproporphyrin III + 2 H+ <=> Coproporphyrin III + Fe2+ (R11329, EC 4.99.1.9). Catalysed by protoporphyrin/coproporphyrin ferrochelatase: J4G78_14300.
- Aminofructose 6-phosphate <=> Iminoerythrose 4-phosphate. Aminofructose 6-phosphate + D-Ribose 5-phosphate <=> Iminoerythrose 4-phosphate + Sedoheptulose 7-phosphate (R06590, EC 2.2.1.1). Catalysed by transketolase: tkt.
- AMP <=> ADP. ATP + AMP <=> 2 ADP (R00127, EC 2.7.4.3). Catalysed by adenylate kinase: J4G78_15925.
- IMP <=> 1-(5'-Phosphoribosyl)-5-formamido-4-imidazolecarboxamide. IMP + H2O <=> 1-(5'-Phosphoribosyl)-5-formamido-4-imidazolecarboxamide (R01127, EC 3.5.4.10). Catalysed by phosphoribosylaminoimidazolecarboxamide formyltransferase / IMP cyclohydrolase: purH (J4G78_09615).
- IMP <=> Xanthosine 5'-phosphate. IMP + NAD+ + H2O <=> Xanthosine 5'-phosphate + NADH + H+ (R01130, EC 1.1.1.205). Catalysed by IMP dehydrogenase: guaB (J4G78_17605).
- Xanthosine 5'-phosphate <=> Xanthosine. Xanthosine 5'-phosphate + H2O <=> Xanthosine + Orthophosphate (R02719, EC 3.1.3.5). Catalysed by 5'/3'-nucleotidase: surE (J4G78_06725).
- L-Asparagine <=> L-Aspartate. L-Asparagine + H2O <=> L-Aspartate + Ammonia (R00485, EC 3.5.1.1). Catalysed by L-asparaginase: J4G78_12405; L-asparaginase / beta-aspartyl-peptidase: J4G78_16760.
- Sulfate <=> Adenylyl sulfate. ATP + Sulfate <=> Diphosphate + Adenylyl sulfate (R00529, EC 2.7.7.4). Catalysed by bifunctional enzyme CysN/CysC: cysN (J4G78_17185); sulfate adenylyltransferase subunit 2: cysD (J4G78_17190).
- L-Asparagine <=> L-Aspartate. ATP + L-Aspartate + L-Glutamine + H2O <=> AMP + Diphosphate + L-Asparagine + L-Glutamate (R00578, EC 6.3.5.4). Catalysed by asparagine synthase (glutamine-hydrolysing): J4G78_02250.
- N-Acetylornithine <=> L-Ornithine. N-Acetylornithine + H2O <=> Acetate + L-Ornithine (R00669, EC 3.5.1.16). Catalysed by acetylornithine deacetylase: argE (J4G78_12440), argE (J4G78_16810).
- Ethanol <=> Acetaldehyde. Ethanol + NAD+ <=> Acetaldehyde + NADH + H+ (R00754, EC 1.1.1.1). Catalysed by S-(hydroxymethyl)glutathione dehydrogenase / alcohol dehydrogenase: J4G78_05110, J4G78_17065.
- 5-Phosphoribosylamine <=> 5-Phospho-alpha-D-ribose 1-diphosphate. 5-Phosphoribosylamine + Diphosphate + L-Glutamate <=> L-Glutamine + 5-Phospho-alpha-D-ribose 1-diphosphate + H2O (R01072, EC 2.4.2.14). Catalysed by amidophosphoribosyltransferase: J4G78_17680.
- L-Leucine <=> 4-Methyl-2-oxopentanoate. L-Leucine + H2O + NAD+ <=> 4-Methyl-2-oxopentanoate + Ammonia + NADH + H+ (R01088, EC 1.4.1.9). Catalysed by leucine dehydrogenase: J4G78_17450.
- L-Leucine <=> 4-Methyl-2-oxopentanoate. L-Leucine + 2-Oxoglutarate <=> 4-Methyl-2-oxopentanoate + L-Glutamate (R01090, EC 2.6.1.42). Catalysed by branched-chain amino acid aminotransferase: J4G78_01250.
- Butanoyl-CoA <=> Crotonoyl-CoA. Butanoyl-CoA + FAD <=> FADH2 + Crotonoyl-CoA (R01175, EC 1.3.8.7). Catalysed by acyl-CoA dehydrogenase: J4G78_01950, J4G78_05090, J4G78_05105, J4G78_08960, J4G78_09505, J4G78_09855, J4G78_13330, J4G78_17080.
- alpha-D-Glucose <=> beta-D-Glucose (R01602, EC 5.1.3.3). Catalysed by aldose 1-epimerase: J4G78_13430.
- beta-D-Glucose <=> beta-D-Glucose 6-phosphate. ATP + beta-D-Glucose <=> ADP + beta-D-Glucose 6-phosphate (R01600, EC 2.7.1.2). Catalysed by glucokinase: J4G78_13420.
- Apo-[acyl-carrier protein] <=> Acyl-carrier protein. CoA + Apo-[acyl-carrier protein] <=> Adenosine 3',5'-bisphosphate + Acyl-carrier protein (R01625, EC 2.7.8.7). Catalysed by holo-[acyl-carrier protein] synthase: J4G78_13950.
- alpha-D-Glucose <=> alpha-D-Glucose 6-phosphate. ATP + alpha-D-Glucose <=> ADP + alpha-D-Glucose 6-phosphate (R01786, EC 2.7.1.2). Catalysed by glucokinase: J4G78_13420.
- (S)-3-Hydroxybutanoyl-CoA <=> Acetoacetyl-CoA. (S)-3-Hydroxybutanoyl-CoA + NAD+ <=> Acetoacetyl-CoA + NADH + H+ (R01975, EC 1.1.1.35). Catalysed by 3-hydroxyacyl-CoA dehydrogenase / enoyl-CoA hydratase / 3-hydroxybutyryl-CoA epimerase: J4G78_10625.
- N-Acetylornithine <=> N-Acetyl-L-glutamate 5-semialdehyde. N-Acetylornithine + 2-Oxoglutarate <=> N-Acetyl-L-glutamate 5-semialdehyde + L-Glutamate (R02283, EC 2.6.1.11). Catalysed by acetylornithine/N-succinyldiaminopimelate aminotransferase: J4G78_02735.
- Prunasin <=> Mandelonitrile. Prunasin + H2O <=> Mandelonitrile + D-Glucose (R02558, EC 3.2.1.21). Catalysed by beta-glucosidase: J4G78_05880.
- Long-chain alcohol <=> Wax ester. Long-chain acyl-CoA + Long-chain alcohol <=> CoA + Wax ester (R13459, EC 2.3.1.75). Catalysed by wax synthase / diacylglycerol O-acyltransferase: J4G78_09945, J4G78_17970.
- (R,R)-Butane-2,3-diol <=> (R)-Acetoin. (R,R)-Butane-2,3-diol + NAD+ <=> (R)-Acetoin + NADH + H+ (R02946, EC 1.1.1.4). Catalysed by meso-butanediol dehydrogenase / (S,S)-butanediol dehydrogenase / diacetyl reductase: J4G78_13115.
- Prunasin <=> Amygdalin. Prunasin + D-Glucose <=> Amygdalin + H2O (R02985, EC 3.2.1.21). Catalysed by beta-glucosidase: J4G78_05880.
- (S)-3-Hydroxybutanoyl-CoA <=> Crotonoyl-CoA. (S)-3-Hydroxybutanoyl-CoA <=> Crotonoyl-CoA + H2O (R03026, EC 4.2.1.17). Catalysed by enoyl-CoA hydratase: J4G78_15530; 3-hydroxyacyl-CoA dehydrogenase / enoyl-CoA hydratase / 3-hydroxybutyryl-CoA epimerase: J4G78_10625.
- (S)-2-Methylbutanoyl-CoA <=> 2-Methylbut-2-enoyl-CoA. (S)-2-Methylbutanoyl-CoA + Acceptor <=> 2-Methylbut-2-enoyl-CoA + Reduced acceptor (R03172, EC 1.3.8.7). Catalysed by acyl-CoA dehydrogenase: J4G78_01950, J4G78_05090, J4G78_05105, J4G78_08960, J4G78_09505, J4G78_09855, J4G78_13330, J4G78_17080.
- Links (S)-2-Methylbutanoyl-CoA and CoA. (S)-2-Methylbutanoyl-CoA + Enzyme N6-(dihydrolipoyl)lysine <=> CoA + [Dihydrolipoyllysine-residue (2-methylpropanoyl)transferase] S-(2-methylbutanoyl)dihydrolipoyllysine (R03174, EC 2.3.1.168). Catalysed by 2-oxoisovalerate dehydrogenase E2 component (dihydrolipoyl transacylase): J4G78_00010.
- (S,S)-Butane-2,3-diol <=> (S)-Acetoin. (S,S)-Butane-2,3-diol + NAD+ <=> (S)-Acetoin + NADH + H+ (R03707, EC 1.1.1.76). Catalysed by meso-butanediol dehydrogenase / (S,S)-butanediol dehydrogenase / diacetyl reductase: J4G78_13115.
- 5-Phosphoribosylamine <=> 5'-Phosphoribosylglycinamide. ATP + 5-Phosphoribosylamine + Glycine <=> ADP + Orthophosphate + 5'-Phosphoribosylglycinamide (R04144, EC 6.3.4.13). Catalysed by phosphoribosylamine---glycine ligase: purD (J4G78_05255).
- 5'-Phosphoribosylglycinamide <=> 5'-Phosphoribosyl-N-formylglycinamide. 10-Formyltetrahydrofolate + 5'-Phosphoribosylglycinamide <=> Tetrahydrofolate + 5'-Phosphoribosyl-N-formylglycinamide (R04325, EC 2.1.2.2). Catalysed by phosphoribosylglycinamide formyltransferase 1: J4G78_04400.
- 5'-Phosphoribosyl-N-formylglycinamide <=> 2-(Formamido)-N1-(5'-phosphoribosyl)acetamidine. ATP + 5'-Phosphoribosyl-N-formylglycinamide + L-Glutamine + H2O <=> ADP + Orthophosphate + 2-(Formamido)-N1-(5'-phosphoribosyl)acetamidine + L-Glutamate (R04463, EC 6.3.5.3). Catalysed by phosphoribosylformylglycinamidine synthase subunit PurS: purS (J4G78_08515); phosphoribosylformylglycinamidine synthase subunit PurQ / glutaminase: purQ; phosphoribosylformylglycinamidine synthase subunit PurL: purL (J4G78_16145).
- 2-(Formamido)-N1-(5'-phosphoribosyl)acetamidine <=> Aminoimidazole ribotide. ATP + 2-(Formamido)-N1-(5'-phosphoribosyl)acetamidine <=> ADP + Orthophosphate + Aminoimidazole ribotide (R04208, EC 6.3.3.1). Catalysed by phosphoribosylformylglycinamidine cyclo-ligase: J4G78_04395.
- Aminoimidazole ribotide <=> 5-Carboxyamino-1-(5-phospho-D-ribosyl)imidazole. ATP + Aminoimidazole ribotide + HCO3- <=> ADP + Orthophosphate + 5-Carboxyamino-1-(5-phospho-D-ribosyl)imidazole (R07404, EC 6.3.4.18). Catalysed by 5-(carboxyamino)imidazole ribonucleotide synthase: J4G78_09560.
- 5-Carboxyamino-1-(5-phospho-D-ribosyl)imidazole <=> 1-(5-Phospho-D-ribosyl)-5-amino-4-imidazolecarboxylate (R07405, EC 5.4.99.18). Catalysed by 5-(carboxyamino)imidazole ribonucleotide mutase: purE (J4G78_09555).
- 1-(5-Phospho-D-ribosyl)-5-amino-4-imidazolecarboxylate <=> 1-(5'-Phosphoribosyl)-5-amino-4-(N-succinocarboxamide)-imidazole. ATP + 1-(5-Phospho-D-ribosyl)-5-amino-4-imidazolecarboxylate + L-Aspartate <=> ADP + Orthophosphate + 1-(5'-Phosphoribosyl)-5-amino-4-(N-succinocarboxamide)-imidazole (R04591, EC 6.3.2.6). Catalysed by phosphoribosylaminoimidazole-succinocarboxamide synthase: J4G78_08500.
- 1-(5'-Phosphoribosyl)-5-amino-4-(N-succinocarboxamide)-imidazole <=> 1-(5'-Phosphoribosyl)-5-amino-4-imidazolecarboxamide. 1-(5'-Phosphoribosyl)-5-amino-4-(N-succinocarboxamide)-imidazole <=> Fumarate + 1-(5'-Phosphoribosyl)-5-amino-4-imidazolecarboxamide (R04559, EC 4.3.2.2). Catalysed by adenylosuccinate lyase: J4G78_17815.
- 1-(5'-Phosphoribosyl)-5-amino-4-imidazolecarboxamide <=> 1-(5'-Phosphoribosyl)-5-formamido-4-imidazolecarboxamide. 10-Formyltetrahydrofolate + 1-(5'-Phosphoribosyl)-5-amino-4-imidazolecarboxamide <=> Tetrahydrofolate + 1-(5'-Phosphoribosyl)-5-formamido-4-imidazolecarboxamide (R04560, EC 2.1.2.3). Catalysed by phosphoribosylaminoimidazolecarboxamide formyltransferase / IMP cyclohydrolase: purH.
- 5'-Phosphoribosylglycinamide <=> 5'-Phosphoribosyl-N-formylglycinamide. Formate + ATP + 5'-Phosphoribosylglycinamide <=> ADP + Orthophosphate + 5'-Phosphoribosyl-N-formylglycinamide (R06974, EC 6.3.1.21). Catalysed by phosphoribosylglycinamide formyltransferase 2: purT (J4G78_15300).
- (2S,3S)-3-Hydroxy-2-methylbutanoyl-CoA <=> 2-Methylacetoacetyl-CoA. (2S,3S)-3-Hydroxy-2-methylbutanoyl-CoA + NAD+ <=> 2-Methylacetoacetyl-CoA + NADH + H+ (R04203, EC 1.1.1.35). Catalysed by 3-hydroxyacyl-CoA dehydrogenase / enoyl-CoA hydratase / 3-hydroxybutyryl-CoA epimerase: J4G78_10625.
- (2S,3S)-3-Hydroxy-2-methylbutanoyl-CoA <=> 2-Methylbut-2-enoyl-CoA. (2S,3S)-3-Hydroxy-2-methylbutanoyl-CoA <=> 2-Methylbut-2-enoyl-CoA + H2O (R04204, EC 4.2.1.17). Catalysed by enoyl-CoA hydratase: J4G78_15530; 3-hydroxyacyl-CoA dehydrogenase / enoyl-CoA hydratase / 3-hydroxybutyryl-CoA epimerase: J4G78_10625.
- 2-Octaprenyl-6-methoxy-1,4-benzoquinone <=> 2-Octaprenyl-3-methyl-6-methoxy-1,4-benzoquinone. 2-Octaprenyl-6-methoxy-1,4-benzoquinone + S-Adenosyl-L-methionine <=> 2-Octaprenyl-3-methyl-6-methoxy-1,4-benzoquinone + S-Adenosyl-L-homocysteine (R04990). Catalysed by demethylmenaquinone methyltransferase / 2-methoxy-6-polyprenyl-1,4-benzoquinol methylase: J4G78_13740.
- 2-Octaprenyl-3-methyl-5-hydroxy-6-methoxy-1,4-benzoquinone <=> Ubiquinone-8. 2-Octaprenyl-3-methyl-5-hydroxy-6-methoxy-1,4-benzoquinone + S-Adenosyl-L-methionine <=> Ubiquinone-8 + S-Adenosyl-L-homocysteine (R05614, EC 2.1.1.64). Catalysed by 2-polyprenyl-6-hydroxyphenyl methylase / 3-demethylubiquinone-9 3-methyltransferase: ubiG.
- Divinyl chlorophyllide a <=> Chlorophyllide. Divinyl chlorophyllide a + NADPH + H+ <=> Chlorophyllide + NADP+ (R06272, EC 1.3.1.75). Catalysed by divinyl chlorophyllide a 8-vinyl-reductase: J4G78_07580.
- Protochlorophyllide <=> Divinylprotochlorophyllide. Divinylprotochlorophyllide + NADPH + H+ <=> Protochlorophyllide + NADP+ (R06896, EC 1.3.1.75). Catalysed by divinyl chlorophyllide a 8-vinyl-reductase: J4G78_07580.
- Chlorophyllide <=> Protochlorophyllide. Chlorophyllide + Oxidized ferredoxin + 2 ADP + 2 Orthophosphate <=> Protochlorophyllide + Reduced ferredoxin + 2 ATP + 2 H2O (R06282, EC 1.3.7.7). Catalysed by light-independent protochlorophyllide reductase subunit L: J4G78_07440; light-independent protochlorophyllide reductase subunit N: J4G78_07455; light-independent protochlorophyllide reductase subunit B: J4G78_07450.
- Chlorophyllide <=> Chlorophyll a. Chlorophyllide + Phytyl diphosphate <=> Chlorophyll a + Diphosphate (R06284, EC 2.5.1.62). Catalysed by chlorophyll/bacteriochlorophyll a synthase: chlG (J4G78_07480).
- Chlorophyllide b <=> Chlorophyll b. Chlorophyllide b + Phytyl diphosphate <=> Chlorophyll b + Diphosphate (R09067, EC 2.5.1.62). Catalysed by chlorophyll/bacteriochlorophyll a synthase: chlG.
- Chlorophyllide <=> 3-Vinylbacteriochlorophyllide a. Chlorophyllide + 2 Reduced ferredoxin + ATP + H2O + 2 H+ <=> 3-Vinylbacteriochlorophyllide a + 2 Oxidized ferredoxin + ADP + Orthophosphate (R09053, EC 1.3.7.15). Catalysed by 3,8-divinyl chlorophyllide a/chlorophyllide a reductase subunit X: J4G78_07535; 3,8-divinyl chlorophyllide a/chlorophyllide a reductase subunit Y: bchY (J4G78_07530); 3,8-divinyl chlorophyllide a/chlorophyllide a reductase subunit Z: bchZ (J4G78_07525).
- 3-Vinylbacteriochlorophyllide a <=> 3-Hydroxyethylbacteriochlorophyllide a. 3-Vinylbacteriochlorophyllide a + H2O <=> 3-Hydroxyethylbacteriochlorophyllide a (R09054, EC 4.2.1.165). Catalysed by 3-vinyl bacteriochlorophyllide hydratase: bchF (J4G78_07460).
- 3-Hydroxyethylbacteriochlorophyllide a <=> Bacteriochlorophyllide a. 3-Hydroxyethylbacteriochlorophyllide a + NAD+ <=> Bacteriochlorophyllide a + NADH + H+ (R09055, EC 1.1.1.396). Catalysed by bacteriochlorophyllide a dehydrogenase: bchC (J4G78_07540).
- Bacteriochlorophyllide a <=> Geranylgeranyl bacteriochlorophyllide a. Geranylgeranyl diphosphate + Bacteriochlorophyllide a <=> Geranylgeranyl bacteriochlorophyllide a + Diphosphate (R11514, EC 2.5.1.133). Catalysed by chlorophyll/bacteriochlorophyll a synthase: chlG.
- Chlorophyllide <=> 3-Hydroxyethylchlorophyllide a. Chlorophyllide + H2O <=> 3-Hydroxyethylchlorophyllide a (R09059, EC 4.2.1.165). Catalysed by 3-vinyl bacteriochlorophyllide hydratase: bchF.
- 3-Hydroxyethylchlorophyllide a <=> 3-Hydroxyethylbacteriochlorophyllide a. 3-Hydroxyethylchlorophyllide a + 2 Reduced ferredoxin + ATP + H2O + 2 H+ <=> 3-Hydroxyethylbacteriochlorophyllide a + 2 Oxidized ferredoxin + ADP + Orthophosphate (R09060, EC 1.3.7.15). Catalysed by 3,8-divinyl chlorophyllide a/chlorophyllide a reductase subunit X: J4G78_07535; 3,8-divinyl chlorophyllide a/chlorophyllide a reductase subunit Y: bchY; 3,8-divinyl chlorophyllide a/chlorophyllide a reductase subunit Z: bchZ.
- Lathosterol <=> 7-Dehydrocholesterol. Lathosterol + 2 Ferrocytochrome b5 + Oxygen + 2 H+ <=> 7-Dehydrocholesterol + 2 Ferricytochrome b5 + 2 H2O (R07215, EC 1.14.19.20). Catalysed by Delta7-sterol 5-desaturase: J4G78_04005, J4G78_15730.
- meso-2,3-Butanediol <=> (R)-Acetoin. meso-2,3-Butanediol + NAD+ <=> (R)-Acetoin + NADH + H+ (R10505, EC 1.1.1.-). Catalysed by meso-butanediol dehydrogenase / (S,S)-butanediol dehydrogenase / diacetyl reductase: J4G78_13115.
- Bacteriochlorophyll a <=> Geranylgeranyl bacteriochlorophyllide a. Bacteriochlorophyll a + 3 NADP+ <=> Geranylgeranyl bacteriochlorophyllide a + 3 NADPH + 3 H+ (R11226, EC 1.3.1.111). Catalysed by geranylgeranyl diphosphate/geranylgeranyl-bacteriochlorophyllide a reductase: J4G78_07490.
- UDP-glucose <=> D-Glucose 1-phosphate. UTP + D-Glucose 1-phosphate <=> Diphosphate + UDP-glucose (R00289, EC 2.7.7.9). Catalysed by UTP--glucose-1-phosphate uridylyltransferase: J4G78_12235.
- Sucrose <=> D-Fructose. Sucrose + H2O <=> D-Fructose + D-Glucose (R00801, EC 3.2.1.20). Catalysed by alpha-glucosidase: J4G78_13625, J4G78_13630.
- (S)-3-Methyl-2-oxopentanoic acid + Enzyme N6-(lipoyl)lysine <=> [Dihydrolipoyllysine-residue (2-methylpropanoyl)transferase] S-(2-methylbutanoyl)dihydrolipoyllysine + CO2 (R04225, EC 1.2.4.4). Catalysed by 2-oxoisovalerate dehydrogenase E1 component subunit alpha: J4G78_18035; 2-oxoisovalerate dehydrogenase E1 component subunit beta: J4G78_00005.
- Prephytoene diphosphate <=> all-trans-Phytoene + Diphosphate (R07270, EC 2.5.1.32). Catalysed by 15-cis-phytoene synthase: J4G78_00825, J4G78_04020.
- Episterol + 2 Ferrocytochrome b5 + Oxygen + 2 H+ <=> 5,7,24(28)-Ergostatrienol + 2 Ferricytochrome b5 + 2 H2O (R07505). Catalysed by Delta7-sterol 5-desaturase: J4G78_04005, J4G78_15730.
- Enzyme N6-(dihydrolipoyl)lysine + NAD+ <=> Enzyme N6-(lipoyl)lysine + NADH + H+ (R07618, EC 1.8.1.4). Catalysed by dihydrolipoyl dehydrogenase: lpdA.

[Other genes on the map]
- J4G78_02005: pyruvate, phosphate dikinase [K01006; EC 2.7.9.1]
- plsX (J4G78_08800): phosphate acyltransferase PlsX [K03621; EC 2.3.1.274]
- aguB (J4G78_17560): N-carbamoylputrescine amidase [K12251; EC 3.5.1.53]

[Modules complete in this genome]
- Valine/isoleucine biosynthesis, pyruvate => valine / 2-oxobutanoate => isoleucine (M00019)
- Cysteine biosynthesis, serine => cysteine (M00021)
- Shikimate pathway, phosphoenolpyruvate + erythrose-4P => chorismate (M00022)
- Histidine biosynthesis, PRPP => histidine (M00026)
- Glyoxylate cycle (M00012)
- Threonine biosynthesis, aspartate => homoserine => threonine (M00018)
- Lycopene biosynthesis, geranylgeranyl-PP => lycopene (M00097)
- Leucine biosynthesis, 2-oxoisovalerate => 2-oxoisocaproate (M00432)
- Spirilloxanthin biosynthesis, bacteria, lycopene => spirilloxanthin (M01039)
- Zeaxanthin biosynthesis, lycopene => beta-carotene => zeaxanthin (M01045)
